A KEGG organism pathway
Organism: Blattabacterium Cpu (Cryptocercus punctulatus) (Prokaryotes > Bacteria > Bacteroidota > Blattabacterium)
The steps and any description are KEGG's general ones. This genome's genes are matched to them by orthology.

## Reaction sequence 1
(1) Oxaloacetate + Acetyl-CoA => Citrate. Citrate + CoA <=> Acetyl-CoA + H2O + Oxaloacetate (R00351, EC 2.3.3.1). Catalysed by citrate synthase: gltA (BLBCPU_508).
(2) Citrate => Isocitrate. Citrate <=> cis-Aconitate + H2O (R01325, EC 4.2.1.3). Catalysed by aconitate hydratase: acnA (BLBCPU_017). Then: Isocitrate <=> cis-Aconitate + H2O (R01900, EC 4.2.1.3). Catalysed by aconitate hydratase: acnA. Alternatively: Citrate <=> Isocitrate (R01324, EC 4.2.1.3). Catalysed by aconitate hydratase: acnA.
(3) Isocitrate => 2-Oxoglutarate. Isocitrate + NADP+ <=> Oxalosuccinate + NADPH + H+ (R01899, EC 1.1.1.42). Catalysed by isocitrate dehydrogenase: icd (BLBCPU_263). Then: Oxalosuccinate <=> 2-Oxoglutarate + CO2 (R00268, EC 1.1.1.42). Catalysed by isocitrate dehydrogenase: icd. Alternatively: Isocitrate + NADP+ <=> 2-Oxoglutarate + CO2 + NADPH + H+ (R00267, EC 1.1.1.42). Catalysed by isocitrate dehydrogenase: icd.

## Reaction sequence 2 (genes listed for only part of it)
(1) L-Glutamate => N-Acetyl-L-glutamate. Reaction R00259. No gene is listed for this step.
(2) N-Acetyl-L-glutamate => N-Acetyl-L-glutamate 5-phosphate. ATP + N-Acetyl-L-glutamate <=> ADP + N-Acetyl-L-glutamate 5-phosphate (R02649, EC 2.7.2.8). Catalysed by acetylglutamate kinase: argB (BLBCPU_300).
(3) N-Acetyl-L-glutamate 5-phosphate => N-Acetyl-L-glutamate 5-semialdehyde. N-Acetyl-L-glutamate 5-semialdehyde + Orthophosphate + NADP+ <=> N-Acetyl-L-glutamate 5-phosphate + NADPH + H+ (R03443, EC 1.2.1.38). Catalysed by N-acetyl-gamma-glutamyl-phosphate reductase: argC (BLBCPU_295).
(4) N-Acetyl-L-glutamate 5-semialdehyde => N-Acetylornithine. N-Acetylornithine + 2-Oxoglutarate <=> N-Acetyl-L-glutamate 5-semialdehyde + L-Glutamate (R02283, EC 2.6.1.11). Catalysed by acetylornithine/N-succinyldiaminopimelate aminotransferase: argD (BLBCPU_296), argD_dapC (BLBCPU_582).
(5) N-Acetylornithine => L-Ornithine. N-Acetylornithine + H2O <=> Acetate + L-Ornithine (R00669, EC 3.5.1.16). Catalysed by acetylornithine deacetylase: argE_dapE (BLBCPU_301).

## Further reactions
3-Methyl-2-oxobutanoic acid <=> L-Valine. L-Valine + 2-Oxoglutarate <=> 3-Methyl-2-oxobutanoic acid + L-Glutamate (R01214, EC 2.6.1.42). Catalysed by branched-chain amino acid aminotransferase: ilvE (BLBCPU_423).
(S)-3-Methyl-2-oxopentanoic acid <=> L-Isoleucine. L-Isoleucine + 2-Oxoglutarate <=> (S)-3-Methyl-2-oxopentanoic acid + L-Glutamate (R02199, EC 2.6.1.42). Catalysed by branched-chain amino acid aminotransferase: ilvE.
4-Phospho-L-aspartate => L-Aspartate 4-semialdehyde. L-Aspartate 4-semialdehyde + Orthophosphate + NADP+ <=> 4-Phospho-L-aspartate + NADPH + H+ (R02291, EC 1.2.1.11). Catalysed by aspartate-semialdehyde dehydrogenase: asd (BLBCPU_280).
Links 2-Oxoglutarate + L-Phenylalanine and L-Glutamate + Phenylpyruvate. L-Phenylalanine + 2-Oxoglutarate <=> Phenylpyruvate + L-Glutamate (R00694, EC 2.6.1.1). Catalysed by aspartate aminotransferase: aspC (BLBCPU_335).
Links 2-Oxoglutarate + L-Tyrosine and L-Glutamate + 3-(4-Hydroxyphenyl)pyruvate. L-Tyrosine + 2-Oxoglutarate <=> 3-(4-Hydroxyphenyl)pyruvate + L-Glutamate (R00734, EC 2.6.1.1). Catalysed by aspartate aminotransferase: aspC.
2-Oxoglutarate => Succinyl-CoA. 2-Oxoglutarate + CoA + NAD+ <=> Succinyl-CoA + CO2 + NADH + H+ (R08549, EC 1.2.1.105). Catalysed by 2-oxoglutarate dehydrogenase E1 component: sucA (BLBCPU_557); dihydrolipoyl dehydrogenase: lpdA (BLBCPU_137), lpdA (BLBCPU_205); 2-oxoglutarate dehydrogenase E2 component (dihydrolipoamide succinyltransferase): BLBCPU_010, sucB (BLBCPU_556).
2-Oxoadipate => Glutaryl-CoA. 2-Oxoadipate + CoA + NAD+ <=> Glutaryl-CoA + CO2 + NADH + H+ (R01933, EC 1.2.1.-). Catalysed by dihydrolipoyl dehydrogenase: lpdA; 2-oxoglutarate dehydrogenase E2 component (dihydrolipoamide succinyltransferase): BLBCPU_010, sucB.
Pyruvate => Acetyl-CoA. Pyruvate + CoA + NAD+ <=> Acetyl-CoA + CO2 + NADH + H+ (R00209, EC 1.2.1.104). Catalysed by pyruvate dehydrogenase E1 component subunit alpha: pdhA (BLBCPU_091); pyruvate dehydrogenase E1 component subunit beta: pdhB (BLBCPU_414); dihydrolipoyl dehydrogenase: lpdA; pyruvate dehydrogenase E2 component (dihydrolipoyllysine-residue acetyltransferase): aceF (BLBCPU_090).
3-Methyl-2-oxobutanoic acid => 2-Methylpropanoyl-CoA. 3-Methyl-2-oxobutanoic acid + CoA + NAD+ <=> 2-Methylpropanoyl-CoA + CO2 + NADH + H+ (R01210, EC 1.2.1.25). Catalysed by dihydrolipoyl dehydrogenase: lpdA.
2-Oxobutanoate <=> (S)-2-Aminobutanoate. (S)-2-Aminobutanoate + 2-Oxoglutarate <=> 2-Oxobutanoate + L-Glutamate (R10991, EC 2.6.1.42). Catalysed by branched-chain amino acid aminotransferase: ilvE.
(S)-3-Methyl-2-oxopentanoic acid => (S)-2-Methylbutanoyl-CoA. (S)-3-Methyl-2-oxopentanoic acid + CoA + NAD+ <=> (S)-2-Methylbutanoyl-CoA + CO2 + NADH + H+ (R03171, EC 1.2.1.25). Catalysed by dihydrolipoyl dehydrogenase: lpdA.
Oxaloacetate <=> L-Aspartate. L-Aspartate + 2-Oxoglutarate <=> Oxaloacetate + L-Glutamate (R00355, EC 2.6.1.1). Catalysed by aspartate aminotransferase: aspC.
4-Methyl-2-oxopentanoate <=> L-Leucine. L-Leucine + 2-Oxoglutarate <=> 4-Methyl-2-oxopentanoate + L-Glutamate (R01090, EC 2.6.1.42). Catalysed by branched-chain amino acid aminotransferase: ilvE.
4-Methyl-2-oxopentanoate => 3-Methylbutanoyl-CoA. 4-Methyl-2-oxopentanoate + CoA + NAD+ <=> 3-Methylbutanoyl-CoA + CO2 + NADH + H+ (R01651, EC 1.2.1.25). Catalysed by dihydrolipoyl dehydrogenase: lpdA.
Links 2-Oxo-5-methylthiopentanoic acid and Homomethionine. 2-Oxo-5-methylthiopentanoic acid + L-Amino acid <=> Homomethionine + 2-Oxo acid (R08622, EC 2.6.1.-). Catalysed by branched-chain amino acid aminotransferase: ilvE.
Links 2-Oxo-6-methylthiohexanoic acid and Dihomomethionine. 2-Oxo-6-methylthiohexanoic acid + L-Amino acid <=> Dihomomethionine + 2-Oxo acid (R08626, EC 2.6.1.-). Catalysed by branched-chain amino acid aminotransferase: ilvE.

Name of this pathway: 2-Oxocarboxylic acid metabolism - Blattabacterium Cpu (Cryptocercus punctulatus)
KEGG pathway bcp01210
Class: Pathway map

2-Oxocarboxylic acids, also called 2-oxo acids and alpha-keto acids, are the most elementary set of metabolites that includes pyruvate (2-oxopropanoate), 2-oxobutanoate, oxaloacetate (2-oxosuccinate) and 2-oxoglutarate. This diagram illustrates the architecture of chain extension and modification reaction modules for 2-oxocarboxylic acids. The chain extension module RM001 is a tricarboxylic pathway where acetyl-CoA derived carbon is used to extend the chain length by one. The chain modification modules RM002 (including RM032) and RM033, together with a reductive amination step (RC00006 or RC00036), generate basic and branched-chain amino acids, respectively. The modification module RM030 is used in the biosynthesis of glucosinolates, a class of plant secondary metabolites, for conversion to oxime followed by addition of thio-glucose moiety. Furthermore, the chain extension from 2-oxoadipate to 2-oxosuberate is followed by coenzyme B biosynthesis in methonogenic archaea.

## Modules complete in this genome
Citrate cycle, first carbon oxidation, oxaloacetate => 2-oxoglutarate (M00010)
Citrate cycle, second carbon oxidation, 2-oxoglutarate => oxaloacetate (M00011)
Pyruvate oxidation, pyruvate => acetyl-CoA (M00307)
